A KEGG organism pathway
Organism: Cryptococcus neoformans var. grubii H99 (Eukaryotes > Fungi > Basidiomycetes > Tremellomycetes)
The steps and any description are KEGG's general ones. This genome's genes are matched to them by orthology.
Only part of this genome's gene assignments is listed here.

Reaction sequence 1:
1) Acetyl-CoA + Oxaloacetate <=> Citrate. Citrate + CoA <=> Acetyl-CoA + H2O + Oxaloacetate (R00351, EC 2.3.3.1). Catalysed by citrate synthase: CNAG_00061.
2) Citrate => Isocitrate. Citrate <=> cis-Aconitate + H2O (R01325, EC 4.2.1.3). Catalysed by aconitate hydratase: CNAG_01137, CNAG_03427. Then: Isocitrate <=> cis-Aconitate + H2O (R01900, EC 4.2.1.3). Catalysed by aconitate hydratase: CNAG_01137, CNAG_03427. Alternatively: Citrate <=> Isocitrate (R01324, EC 4.2.1.3). Catalysed by aconitate hydratase: CNAG_01137, CNAG_03427.
3) Isocitrate => 2-Oxoglutarate. Isocitrate + NADP+ <=> Oxalosuccinate + NADPH + H+ (R01899, EC 1.1.1.42). Catalysed by isocitrate dehydrogenase: CNAG_03920. Then: Oxalosuccinate <=> 2-Oxoglutarate + CO2 (R00268, EC 1.1.1.42). Catalysed by isocitrate dehydrogenase: CNAG_03920. Alternatively: Isocitrate + NADP+ <=> 2-Oxoglutarate + CO2 + NADPH + H+ (R00267, EC 1.1.1.42). Catalysed by isocitrate dehydrogenase: CNAG_03920. Alternatively: Isocitrate + NAD+ <=> 2-Oxoglutarate + CO2 + NADH + H+ (R00709, EC 1.1.1.41). Catalysed by isocitrate dehydrogenase (NAD+): CNAG_07363, CNAG_07851.
4) 2-Oxoglutarate + Enzyme N6-(lipoyl)lysine => [Dihydrolipoyllysine-residue succinyltransferase] S-succinyldihydrolipoyllysine. 2-Oxoglutarate + Thiamin diphosphate <=> 3-Carboxy-1-hydroxypropyl-ThPP + CO2 (R00621, EC 1.2.4.2). Catalysed by 2-oxoglutarate dehydrogenase E1 component: CNAG_03674. Then: 3-Carboxy-1-hydroxypropyl-ThPP + Enzyme N6-(lipoyl)lysine <=> [Dihydrolipoyllysine-residue succinyltransferase] S-succinyldihydrolipoyllysine + Thiamin diphosphate (R03316, EC 1.2.4.2). Catalysed by 2-oxoglutarate dehydrogenase E1 component: CNAG_03674. Alternatively: 2-Oxoglutarate + Enzyme N6-(lipoyl)lysine <=> [Dihydrolipoyllysine-residue succinyltransferase] S-succinyldihydrolipoyllysine + CO2 (R01700, EC 1.2.4.2). Catalysed by 2-oxoglutarate dehydrogenase E1 component: CNAG_03674.
5) [Dihydrolipoyllysine-residue succinyltransferase] S-succinyldihydrolipoyllysine => Succinyl-CoA + Enzyme N6-(dihydrolipoyl)lysine. Succinyl-CoA + Enzyme N6-(dihydrolipoyl)lysine <=> CoA + [Dihydrolipoyllysine-residue succinyltransferase] S-succinyldihydrolipoyllysine (R02570, EC 2.3.1.61). Catalysed by 2-oxoglutarate dehydrogenase E2 component (dihydrolipoamide succinyltransferase): CNAG_03596.
6) Enzyme N6-(dihydrolipoyl)lysine => Enzyme N6-(lipoyl)lysine. Enzyme N6-(dihydrolipoyl)lysine + NAD+ <=> Enzyme N6-(lipoyl)lysine + NADH + H+ (R07618, EC 1.8.1.4). Catalysed by dihydrolipoyl dehydrogenase: CNAG_07004.
7) Succinyl-CoA <=> Succinate. GTP + Succinate + CoA <=> GDP + Orthophosphate + Succinyl-CoA (R00432, EC 6.2.1.4). Catalysed by succinyl-CoA synthetase alpha subunit: CNAG_03375; succinyl-CoA synthetase beta subunit: CNAG_00747. Alternatively: ITP + Succinate + CoA <=> IDP + Orthophosphate + Succinyl-CoA (R00727, EC 6.2.1.4). Catalysed by succinyl-CoA synthetase alpha subunit: CNAG_03375; succinyl-CoA synthetase beta subunit: CNAG_00747.
8) Succinate <=> Fumarate. Quinone + Succinate <=> Hydroquinone + Fumarate (R02164, EC 1.3.5.1). Catalysed by succinate dehydrogenase (ubiquinone) flavoprotein subunit: CNAG_04189; succinate dehydrogenase (ubiquinone) iron-sulfur subunit: CNAG_03226; succinate dehydrogenase (ubiquinone) cytochrome b560 subunit: CNAG_07356; succinate dehydrogenase (ubiquinone) membrane anchor subunit: CNAG_06723.
9) Fumarate <=> (S)-Malate. (S)-Malate <=> Fumarate + H2O (R01082, EC 4.2.1.2). Catalysed by fumarate hydratase, class II: CNAG_01657.
10) (S)-Malate <=> Oxaloacetate. (S)-Malate + NAD+ <=> Oxaloacetate + NADH + H+ (R00342, EC 1.1.1.37). Catalysed by malate dehydrogenase: CNAG_03225, CNAG_03266.

Reaction sequence 2:
1) Acetyl-CoA + Oxaloacetate <=> Citrate. Reaction R00351 (CNAG_00061), as in step 1 of reaction sequence 1.
2) Citrate => cis-Aconitate. Reaction R01325 (CNAG_01137, CNAG_03427), as in step 2 of reaction sequence 1.
3) cis-Aconitate => Isocitrate. Reaction R01900 (CNAG_01137, CNAG_03427), as in step 2 of reaction sequence 1.
4) Isocitrate => Glyoxylate. Isocitrate <=> Succinate + Glyoxylate (R00479, EC 4.1.3.1). Catalysed by isocitrate/methylisocitrate lyase: CNAG_05303.
5) Acetyl-CoA + Glyoxylate <=> (S)-Malate. (S)-Malate + CoA <=> Acetyl-CoA + H2O + Glyoxylate (R00472, EC 2.3.3.9). Catalysed by malate synthase: CNAG_05653.
6) (S)-Malate <=> Oxaloacetate. Reaction R00342 (CNAG_03225, CNAG_03266), as in step 10 of reaction sequence 1.

Reaction sequence 3:
1) Glycine + Lipoylprotein <=> [Protein]-S8-aminomethyldihydrolipoyllysine + CO2 (R03425, EC 1.4.4.2). Catalysed by glycine cleavage system P protein (glycine dehydrogenase): CNAG_01594.
2) [Protein]-S8-aminomethyldihydrolipoyllysine + Tetrahydrofolate <=> Dihydrolipoylprotein + 5,10-Methylenetetrahydrofolate + Ammonia (R04125, EC 2.1.2.10). Catalysed by glycine cleavage system T protein (aminomethyltransferase): CNAG_02818.
3) Dihydrolipoylprotein => Lipoylprotein. Dihydrolipoylprotein + NAD+ <=> Lipoylprotein + NADH + H+ (R03815, EC 1.8.1.4). Catalysed by dihydrolipoyl dehydrogenase: CNAG_07004.
4) From the substrate of step 2: Glycine + Tetrahydrofolate => Ammonia + 5,10-Methylenetetrahydrofolate. Glycine + Tetrahydrofolate + NAD+ <=> 5,10-Methylenetetrahydrofolate + Ammonia + CO2 + NADH + H+ (R01221, EC 1.4.1.27). Catalysed by glycine cleavage system P protein (glycine dehydrogenase): CNAG_01594; dihydrolipoyl dehydrogenase: CNAG_07004; glycine cleavage system T protein (aminomethyltransferase): CNAG_02818; glycine cleavage system H protein: CNAG_06316.

Reaction sequence 4 (genes listed for only part of it):
1) Formaldehyde => Glycerone. D-Xylulose 5-phosphate + Formaldehyde <=> D-Glyceraldehyde 3-phosphate + Glycerone (R01440, EC 2.2.1.3). Catalysed by dihydroxyacetone synthase: CNAG_02552.
2) Glycerone => Glycerone phosphate. ATP + Glycerone <=> ADP + Glycerone phosphate (R01011, EC 2.7.1.29). Catalysed by triose/dihydroxyacetone kinase / FAD-AMP lyase (cyclizing): CNAG_00826, CNAG_02799.
3) Glycerone phosphate <=> D-Fructose 1,6-bisphosphate. D-Fructose 1,6-bisphosphate <=> Glycerone phosphate + D-Glyceraldehyde 3-phosphate (R01068, EC 4.1.2.13). Catalysed by fructose-bisphosphate aldolase, class II: CNAG_06770.
4) D-Fructose 1,6-bisphosphate => D-Fructose 6-phosphate. Reaction R00762.

Reaction sequence 5 (genes listed for only part of it):
1) D-Ribulose 1,5-bisphosphate => 2-Phosphoglycolate + 3-Phospho-D-glycerate. Reaction R03140.
2) 2-Phosphoglycolate => Glycolate. Reaction R01334.
3) Glycolate + Oxygen <=> Glyoxylate + Hydrogen peroxide (R00475, EC 1.1.3.15). Catalysed by (S)-2-hydroxy-acid oxidase: CNAG_01080.
4) Hydrogen peroxide => Oxygen. 2 Hydrogen peroxide <=> Oxygen + 2 H2O (R00009, EC 1.11.1.6). Catalysed by catalase: CNAG_00575, CNAG_04981, CNAG_05015, CNAG_05256.
5) From the product of step 3: Glyoxylate + L-Glutamate => 2-Oxoglutarate + Glycine. Glycine + 2-Oxoglutarate <=> Glyoxylate + L-Glutamate (R00372, EC 2.6.1.44). Catalysed by alanine-glyoxylate transaminase / serine-glyoxylate transaminase / serine-pyruvate transaminase: CNAG_07808.
* Alternative to step 5: Glyoxylate => Glycine. L-Alanine + Glyoxylate <=> Pyruvate + Glycine (R00369, EC 2.6.1.44). Catalysed by alanine-glyoxylate transaminase / serine-glyoxylate transaminase / serine-pyruvate transaminase: CNAG_07808.
6) Glycine => L-Serine. 5,10-Methylenetetrahydrofolate + Glycine + H2O <=> Tetrahydrofolate + L-Serine (R00945, EC 2.1.2.1). Catalysed by glycine hydroxymethyltransferase: CNAG_04601.
7) L-Serine + Glyoxylate <=> Hydroxypyruvate + Glycine (R00588, EC 2.6.1.45). Catalysed by alanine-glyoxylate transaminase / serine-glyoxylate transaminase / serine-pyruvate transaminase: CNAG_07808.
8) Hydroxypyruvate => D-Glycerate. Reaction R01388 or R01392.
9) D-Glycerate => 3-Phospho-D-glycerate. ATP + D-Glycerate <=> ADP + 3-Phospho-D-glycerate (R01514, EC 2.7.1.31). Catalysed by D-glycerate 3-kinase: CNAG_07779.
10) From the product of step 7: Glycine => Ammonia. Reaction R01221 (CNAG_01594, CNAG_07004, CNAG_02818, CNAG_06316), as in step 4 of reaction sequence 3.

Reaction sequence 6 (genes listed for only part of it):
1) beta-D-Glucose 6-phosphate => D-Glucono-1,5-lactone 6-phosphate. beta-D-Glucose 6-phosphate + NADP+ <=> D-Glucono-1,5-lactone 6-phosphate + NADPH + H+ (R02736, EC 1.1.1.363, 1.1.1.49). Catalysed by glucose-6-phosphate 1-dehydrogenase: CNAG_03245. Alternatively: beta-D-Glucose 6-phosphate + NAD+ <=> D-Glucono-1,5-lactone 6-phosphate + NADH + H+ (R10907, EC 1.1.1.363). Catalysed by glucose-6-phosphate 1-dehydrogenase: CNAG_03245.
2) D-Glucono-1,5-lactone 6-phosphate => 6-Phospho-D-gluconate. Reaction R02035.
3) 6-Phospho-D-gluconate => D-Ribulose 5-phosphate. 6-Phospho-D-gluconate + NADP+ <=> D-Ribulose 5-phosphate + CO2 + NADPH + H+ (R01528, EC 1.1.1.44). Catalysed by 6-phosphogluconate dehydrogenase: CNAG_04099, CNAG_07561. Alternatively: 6-Phospho-D-gluconate + NAD+ <=> D-Ribulose 5-phosphate + CO2 + NADH + H+ (R10221, EC 1.1.1.343). Catalysed by 6-phosphogluconate dehydrogenase: CNAG_04099, CNAG_07561.

Reaction sequence 7 (genes listed for only part of it):
1) 3-Phospho-D-glycerate => 3-Phosphonooxypyruvate. 3-Phospho-D-glycerate + NAD+ <=> 3-Phosphonooxypyruvate + NADH + H+ (R01513, EC 1.1.1.95). Catalysed by D-3-phosphoglycerate dehydrogenase / 2-oxoglutarate reductase: CNAG_00774.
2) 3-Phosphonooxypyruvate => O-Phospho-L-serine. O-Phospho-L-serine + 2-Oxoglutarate <=> 3-Phosphonooxypyruvate + L-Glutamate (R04173, EC 2.6.1.52). Catalysed by phosphoserine aminotransferase: CNAG_05398.
3) O-Phospho-L-serine => L-Serine. Reaction R00582.

Reaction sequence 8 (genes listed for only part of it):
1) Phosphoenolpyruvate => Oxaloacetate. Reaction R00345.
2) Oxaloacetate <=> L-Aspartate. L-Aspartate + 2-Oxoglutarate <=> Oxaloacetate + L-Glutamate (R00355, EC 2.6.1.1). Catalysed by aspartate aminotransferase, mitochondrial: CNAG_06026, CNAG_06088.
3) L-Aspartate <=> Oxaloacetate. Reaction R00355 (CNAG_06026, CNAG_06088), as in step 2 of reaction sequence 8.
4) Oxaloacetate => Phosphoenolpyruvate. ATP + Oxaloacetate <=> ADP + Phosphoenolpyruvate + CO2 (R00341, EC 4.1.1.49). Catalysed by phosphoenolpyruvate carboxykinase (ATP): CNAG_04217.

Further reactions:
* 3-Hydroxypropionyl-CoA => Propenoyl-CoA. 3-Hydroxypropionyl-CoA <=> Propenoyl-CoA + H2O (R03045, EC 4.2.1.17, 4.2.1.-). Catalysed by enoyl-CoA hydratase: CNAG_04531; multifunctional beta-oxidation protein: CNAG_05721.
* Crotonoyl-CoA <=> (S)-3-Hydroxybutanoyl-CoA. (S)-3-Hydroxybutanoyl-CoA <=> Crotonoyl-CoA + H2O (R03026, EC 4.2.1.17). Catalysed by enoyl-CoA hydratase: CNAG_04531.
* Acetoacetyl-CoA <=> Acetyl-CoA. 2 Acetyl-CoA <=> CoA + Acetoacetyl-CoA (R00238, EC 2.3.1.9). Catalysed by acetyl-CoA C-acetyltransferase: CNAG_02918.
* D-Glyceraldehyde 3-phosphate <=> Glycerone phosphate (R01015, EC 5.3.1.1). Catalysed by triosephosphate isomerase (TIM): CNAG_02035.
* D-Erythrose 4-phosphate + Glycerone phosphate => Sedoheptulose 1,7-bisphosphate. Sedoheptulose 1,7-bisphosphate <=> Glycerone phosphate + D-Erythrose 4-phosphate (R01829, EC 4.1.2.13). Catalysed by fructose-bisphosphate aldolase, class II: CNAG_06770.
* D-Xylulose 5-phosphate <=> D-Ribulose 5-phosphate. D-Ribulose 5-phosphate <=> D-Xylulose 5-phosphate (R01529, EC 5.1.3.1). Catalysed by ribulose-phosphate 3-epimerase: CNAG_00684.
* Pyruvate => Oxaloacetate. ATP + Pyruvate + HCO3- <=> ADP + Orthophosphate + Oxaloacetate (R00344, EC 6.4.1.1). Catalysed by pyruvate carboxylase: CNAG_05907.
* alpha-D-Glucose => alpha-D-Glucose 6-phosphate. ATP + alpha-D-Glucose <=> ADP + alpha-D-Glucose 6-phosphate (R01786, EC 2.7.1.1). Catalysed by hexokinase: CNAG_03769.
* D-Fructose 6-phosphate => D-Fructose 1,6-bisphosphate. ATP + D-Fructose 6-phosphate <=> ADP + D-Fructose 1,6-bisphosphate (R00756, EC 2.7.1.11). Catalysed by 6-phosphofructokinase 1: CNAG_04676.
* 2-Phospho-D-glycerate <=> Phosphoenolpyruvate. 2-Phospho-D-glycerate <=> Phosphoenolpyruvate + H2O (R00658, EC 4.2.1.11). Catalysed by enolase 1/2/3: CNAG_03072, CNAG_06868.
* Pyruvate <=> L-Alanine. L-Alanine + 2-Oxoglutarate <=> Pyruvate + L-Glutamate (R00258, EC 2.6.1.2). Catalysed by alanine transaminase: CNAG_03436.
* Acetate <=> Acetyl phosphate. ATP + Acetate <=> ADP + Acetyl phosphate (R00315, EC 2.7.2.1). Catalysed by acetate kinase: CNAG_06432.
* Acetate => Acetyl-CoA. ATP + Acetate + CoA <=> AMP + Diphosphate + Acetyl-CoA (R00235, EC 6.2.1.1). Catalysed by acetyl-CoA synthetase: CNAG_00797.
* Propanoyl-CoA => Propenoyl-CoA. Propanoyl-CoA + Oxygen <=> Propenoyl-CoA + Hydrogen peroxide (R12356, EC 1.3.3.6). Catalysed by acyl-CoA oxidase: CNAG_07747.
* O-Acetyl-L-serine + Hydrogen sulfide => L-Cysteine. O-Acetyl-L-serine + Hydrogen sulfide <=> L-Cysteine + Acetate (R00897, EC 2.5.1.47). Catalysed by cysteine synthase: CNAG_05028, CNAG_05611.
* Pyruvate => Acetyl-CoA. Pyruvate + CoA + NAD+ <=> Acetyl-CoA + CO2 + NADH + H+ (R00209, EC 1.2.1.104). Catalysed by pyruvate dehydrogenase E1 component subunit alpha: CNAG_07660; pyruvate dehydrogenase E1 component subunit beta: CNAG_05059; dihydrolipoyl dehydrogenase: CNAG_07004; pyruvate dehydrogenase E2 component (dihydrolipoyllysine-residue acetyltransferase): CNAG_01120.
* Butanoyl-CoA => Crotonoyl-CoA. Butanoyl-CoA + FAD <=> FADH2 + Crotonoyl-CoA (R01175, EC 1.3.3.6). Catalysed by acyl-CoA oxidase: CNAG_07747.
* 2-Oxoglutarate => Succinyl-CoA. 2-Oxoglutarate + CoA + NAD+ <=> Succinyl-CoA + CO2 + NADH + H+ (R08549, EC 1.2.1.105). Catalysed by 2-oxoglutarate dehydrogenase E1 component: CNAG_03674; dihydrolipoyl dehydrogenase: CNAG_07004; 2-oxoglutarate dehydrogenase E2 component (dihydrolipoamide succinyltransferase): CNAG_03596.
* L-Serine => Ammonia + Pyruvate. L-Serine <=> Pyruvate + Ammonia (R00220, EC 4.3.1.17, 4.3.1.19). Catalysed by threonine dehydratase: CNAG_07529; L-serine/L-threonine ammonia-lyase: CNAG_02307, CNAG_06913.
* Formate => CO2. Formate + NAD+ <=> H+ + CO2 + NADH (R00519, EC 1.17.1.9). Catalysed by formate dehydrogenase: CNAG_06672.
* D-Gluconic acid => 6-Phospho-D-gluconate. ATP + D-Gluconic acid <=> ADP + 6-Phospho-D-gluconate (R01737, EC 2.7.1.12). Catalysed by gluconokinase: CNAG_03048.

The pathway described above: Carbon metabolism - Cryptococcus neoformans var. grubii H99
KEGG pathway cng01200
Class: Pathway map

Carbon metabolism is the most basic aspect of life. This map presents an overall view of central carbon metabolism, where the number of carbons is shown for each compound denoted by a circle, excluding a cofactor (CoA, CoM, THF, or THMPT) that is replaced by an asterisk. The map contains carbon utilization pathways of glycolysis (map00010), pentose phosphate pathway (map00030), and citrate cycle (map00020), and six known carbon fixation pathways (map00710 and map00720) as well as some pathways of methane metabolism (map00680). The six carbon fixation pathways are: (1) reductive pentose phosphate cycle (Calvin cycle) in plants and cyanobacteria that perform oxygenic photosynthesis, (2) reductive citrate cycle in photosynthetic green sulfur bacteria and some chemolithoautotrophs, (3) 3-hydroxypropionate bi-cycle in photosynthetic green nonsulfur bacteria, two variants of 4-hydroxybutyrate pathways in Crenarchaeota called (4) hydroxypropionate-hydroxybutyrate cycle and (5) dicarboxylate-hydroxybutyrate cycle, and (6) reductive acetyl-CoA pathway in methanogenic bacteria.

Modules complete in this genome:
* Formaldehyde assimilation, xylulose monophosphate pathway (M00344)
* Citrate cycle, first carbon oxidation, oxaloacetate => 2-oxoglutarate (M00010)
* Citrate cycle, second carbon oxidation, 2-oxoglutarate => oxaloacetate (M00011)
* Glyoxylate cycle (M00012)
* Glycolysis, core module involving three-carbon compounds (M00002)
* Glycolysis (Embden-Meyerhof pathway), glucose => pyruvate (M00001)
* Pentose phosphate pathway, non-oxidative phase, fructose-6P => ribose-5P (M00007)
* Citrate cycle (TCA cycle, Krebs cycle) (M00009)
* Glycine cleavage system (M00621)
* Pyruvate oxidation, pyruvate => acetyl-CoA (M00307)
